One subsystem of Path2Models BMID000000142436, a genome-scale metabolic model of Liberibacter crescens (strain BT-1): 1 reaction and 4 genes.
The model assigns no subsystems; reactions are grouped by the KEGG pathway of their KEGG reaction, so a group may be only a fragment of its pathway. Arrows are two-way because the pipeline did not curate directions.

1. Acetyl-CoA:carbon-dioxide ligase (ADP-forming), EC 6.4.1.2
   H(+) + malonyl-CoA(5-) + ADP + phosphate ⇌ acetyl-CoA(4-) + ATP + bicarbonate  (intracellular)
   Genes: B488_09100 or B488_09110 or B488_11350 or B488_13670

Genes: B488_09100, B488_09110, B488_11350, B488_13670

Subsystem: Aflatoxin biosynthesis